# Nitrotoluene degradation - Stenotrophomonas sp. Pemsol
KEGG pathway steo00633
Organism: Stenotrophomonas sp. Pemsol (Prokaryotes > Bacteria > other Gammaproteobacteria > Stenotrophomonas)
Derived from the reference map by orthology, which does not show that the pathway is active here.
Only part of this genome's gene assignments is listed here.
Class: Metabolism > Xenobiotics biodegradation and metabolism

Reactions:
- Trinitrotoluene => 4-Hydroxylamino-2,6-dinitrotoluene. Trinitrotoluene + 2 NADPH + 2 H+ <=> 4-Hydroxylamino-2,6-dinitrotoluene + 2 NADP+ + H2O (R08014, EC 1.-.-.-). Catalysed by N-ethylmaleimide reductase: PEM_14510.
- Trinitrotoluene => 4-Hydroxylamino-2,6-dinitrotoluene. Trinitrotoluene + 2 NADH + 2 H+ <=> 4-Hydroxylamino-2,6-dinitrotoluene + 2 NAD+ + H2O (R08017, EC 1.-.-.-). Catalysed by N-ethylmaleimide reductase: PEM_14510.
- Trinitrotoluene => 2-Hydroxylamino-4,6-dinitrotoluene. Trinitrotoluene + 2 NADH + 2 H+ <=> 2-Hydroxylamino-4,6-dinitrotoluene + 2 NAD+ + H2O (R08042, EC 1.-.-.-). Catalysed by N-ethylmaleimide reductase: PEM_14510.
